Peptide metabolism in Enterococcus faecalis UAA409
Subsystem of AGORA2 Enterococcus faecalis UAA409, a genome-scale metabolic model of Enterococcus faecalis UAA409, version 2.01. It holds 18 reactions and 2 genes.

reaction | equation | compartment | EC | gene rule | PMID
Hydrolysis of L-alanyl-L-aspartate | L-alanyl-L-aspartate + Water <-> L-alanine + L-aspartate | cytosol | 3.4.11.23 | UIU_RS12660 or UIU_RS07050 | -
Hydrolysis of L-alanyl-L-glutamine | L-alanyl-L-glutamine + Water <-> L-alanine + L-glutamine | cytosol | 3.4.11.23 | UIU_RS12660 or UIU_RS07050 | -
Hydrolysis of L-alanyl-L-glutamate | L-alanyl-L-glutamate + Water <-> L-alanine + L-glutamate | cytosol | 3.4.11.23 | UIU_RS12660 or UIU_RS07050 | -
Hydrolysis of L-alanylglycine | L-alanylglycine + Water <-> L-alanine + Glycine | cytosol | 3.4.11.23 | UIU_RS12660 or UIU_RS07050 | -
Hydrolysis of L-alanyl-L-histidine | L-alanyl-L-histidine + Water <-> L-alanine + L-histidine | cytosol | 3.4.11.23 | UIU_RS12660 or UIU_RS07050 | -
Hydrolysis of L-alanyl-L-leucine | L-alanyl-L-leucine + Water <-> L-alanine + L-leucine | cytosol | 3.4.11.23 | UIU_RS12660 or UIU_RS07050 | -
Hydrolysis of L-alanyl-L-threonine | L-alanyl-L-threonine + Water <-> L-alanine + L-threonine | cytosol | 3.4.11.23 | UIU_RS12660 or UIU_RS07050 | -
Hydrolysis of L-methionyl-L-alanine | Water + L-methionyl-L-alanine <-> L-alanine + L-methionine | cytosol | 3.4.11.23 | UIU_RS12660 or UIU_RS07050 | -
Hydrolysis of Glycyl-L-methionine | Glycyl-L-methionine + Water <-> Glycine + L-methionine | cytosol | 3.4.11.23 | UIU_RS12660 or UIU_RS07050 | -
Hydrolysis of Glycyl-L-asparagine | Glycyl-L-asparagine + Water <-> L-asparagine + Glycine | cytosol | 3.4.11.23 | UIU_RS12660 or UIU_RS07050 | -
Hydrolysis of Glycyl-L-aspartate | Glycyl-L-aspartate + Water <-> L-aspartate + Glycine | cytosol | 3.4.11.23 | UIU_RS12660 or UIU_RS07050 | -
Hydrolysis of Glycyl-L-glutamine | Glycyl-L-glutamine + Water <-> L-glutamine + Glycine | cytosol | 3.4.11.23 | UIU_RS12660 or UIU_RS07050 | -
Hydrolysis of Glycyl-L-glutamate | Glycyl-L-glutamate + Water <-> L-glutamate + Glycine | cytosol | 3.4.11.23 | UIU_RS12660 or UIU_RS07050 | -
Hydrolysis of Glycylleucine | Glycylleucine + Water <-> Glycine + L-leucine | cytosol | 3.4.11.2 | UIU_RS12660 or UIU_RS07050 | -
Hydrolysis of Glycylphenylalanine | Glycylphenylalanine + Water <-> Glycine + L-phenylalanine | cytosol | 3.4.11.2 | UIU_RS12660 or UIU_RS07050 | -
Hydrolysis of Prolylglycine | Glycylproline + Water <-> Glycine + L-proline | cytosol | 3.4.13.18 | UIU_RS12660 or UIU_RS07050 | -
Hydrolysis of Glycyl-L-tyrosine | Glycyl-L-tyrosine + Water <-> Glycine + L-tyrosine | cytosol | 3.4.11.23 | UIU_RS12660 or UIU_RS07050 | -
Gly-Cys aminopeptidase | Gly-Cys + Water -> L-cysteine + Glycine | cytosol | - | UIU_RS12660 or UIU_RS07050 | -